One subsystem of AGORA2 Clostridium innocuum 2959, a genome-scale metabolic model of Clostridium innocuum 2959, version 2.01: 15 reactions and 23 genes.

1. Amylomaltase (maltotriose), EC 2.4.1.25
   Maltose + maltotriose → D-glucose + Maltotetraose  (cytosol)
   Genes: g.32468.CDS.2503

2. beta-glucosidase (methyl-alpha-D-glucoside), EC 3.2.1.21
   H2O + alpha-Methyl-D-glucoside ⇌ D-glucose + methanol  (cytosol)
   Genes: g.32468.CDS.1899 or g.32468.CDS.2466 or g.32468.CDS.976 or g.32468.CDS.963 or g.32468.CDS.2526 or g.32468.CDS.1374 or g.32468.CDS.2665 or g.32468.CDS.1821 or g.32468.CDS.1881

3. beta-glucosidase, EC 3.2.1.21
   H2O + beta-Methylglucoside ⇌ D-glucose + methanol  (cytosol)
   Genes: g.32468.CDS.963 or g.32468.CDS.976 or g.32468.CDS.1899 or g.32468.CDS.2466 or g.32468.CDS.1374 or g.32468.CDS.2665 or g.32468.CDS.1821 or g.32468.CDS.1881 or g.32468.CDS.2526

4. Amylomaltase (maltotetraose), EC 2.4.1.25
   Maltose + Maltotetraose → D-glucose + maltopentaose  (cytosol)
   Genes: g.32468.CDS.2503

5. Amylomaltase (maltopentaose), EC 2.4.1.25
   Maltose + maltopentaose → D-glucose + Maltohexaose  (cytosol)
   Genes: g.32468.CDS.2503

6. Amylomaltase (maltohexaose), EC 2.4.1.25
   Maltose + Maltohexaose → D-glucose + maltoheptaose  (cytosol)
   Genes: g.32468.CDS.2503

7. 1,4-beta-D-Glucan glucohydrolase, EC 3.2.1.21
   cellobiose + H2O → 2 D-glucose  (cytosol)
   Genes: g.32468.CDS.963 or g.32468.CDS.976 or g.32468.CDS.2466 or g.32468.CDS.1899 or g.32468.CDS.1881 or g.32468.CDS.1821 or g.32468.CDS.2665 or g.32468.CDS.1374 or g.32468.CDS.2526

8. beta-fructofuranosidase, EC 3.2.1.26
   H2O + Sucrose 6-phosphate → D-Fructose + D-Glucose 6-phosphate  (cytosol)
   Genes: g.32468.CDS.2621 or g.32468.CDS.1214

9. glycogen synthase (ADPGlc), EC 2.4.1.21
   ADP alpha-D-glucoside(2-) → ADP + Glycogen + H+  (cytosol)
   Genes: g.32468.CDS.1909

10. glycogen phosphorylase
   Glycogen + phosphate → D-Glucose 1-phosphate  (cytosol)
   Genes: g.32468.CDS.223 or g.32468.CDS.2519

11. 3 phospho D glyceroyl phosphate alpha D glucose 1 phosphate 6 phosphotransferase
   3-Phospho-D-glyceroyl phosphate + D-Glucose 1-phosphate ⇌ 3-Phospho-D-glycerate + Alpha-D-Glucose 1,6-bisphosphate  (cytosol)
   Genes: g.32468.CDS.2601 or g.32468.CDS.3280

12. Glucose-1-phosphate cytidylyltransferase (EC 2.7.7.33)
   CTP + D-Glucose 1-phosphate + H+ ⇌ CDPglucose + Diphosphate  (cytosol)
   Genes: g.32468.CDS.4309

13. Alpha-Glucosidase, EC 3.2.1.20
   H2O + Maltose → 2 D-glucose  (cytosol)
   Genes: g.32468.CDS.1334 or g.32468.CDS.1164 or g.32468.CDS.98

14. maltose-6-phosphate hydrolase, EC 3.2.1.122
   H2O + Maltose 6-phosphate → D-Glucose 6-phosphate + D-glucose  (cytosol)
   Genes: g.32468.CDS.1258

15. trehalose-6-phosphate hydrolase, EC 3.2.1.93
   H2O + alpha,alpha-Trehalose 6-phosphate → D-Glucose 6-phosphate + D-glucose  (cytosol)
   Genes: g.32468.CDS.1891

Genes: g.32468.CDS.2503, g.32468.CDS.963, g.32468.CDS.976, g.32468.CDS.2466, g.32468.CDS.1899, g.32468.CDS.1881, g.32468.CDS.1821, g.32468.CDS.2665, g.32468.CDS.1374, g.32468.CDS.2526, g.32468.CDS.2621, g.32468.CDS.1214, g.32468.CDS.2601, g.32468.CDS.3280, g.32468.CDS.4309, g.32468.CDS.223, g.32468.CDS.2519, g.32468.CDS.1909, g.32468.CDS.1334, g.32468.CDS.1164, g.32468.CDS.98, g.32468.CDS.1258, g.32468.CDS.1891

Subsystem: Starch and sucrose metabolism